4-ethylphenol degradation (anaerobic) in an organism or community that the file does not name
Subsystem of 380_genome (pavan-kumar-s/community_modelling), a genome-scale metabolic model of an organism or community that the file does not name. It holds 19 reactions and 3 genes.

- CoA + 3-Oxoadipyl-CoA → Acetyl-CoA + Succinyl-CoA in the cytosol. Succinyl-CoA:acetyl-CoA C-acyltransferase (EC 2.3.1.9, 2.3.1.16), encoded by NODE_1_46830_45661 or NODE_2_481451_482608 or NODE_2_312418_313575.
- Acetyl-CoA + Propionyl-CoA ⇌ CoA + 2-Methylacetoacetyl-CoA in the cytosol. acetyl-CoA:propanoyl-CoA 2-C-acetyltransferase (EC 2.3.1.9, 2.3.1.16), encoded by NODE_1_46830_45661 or NODE_2_481451_482608 or NODE_2_312418_313575.
- Acetyl-CoA + Butyryl-CoA ⇌ CoA + 3-Oxohexanoyl-CoA in the cytosol. butanoyl-CoA:acetyl-CoA C-butanoyltransferase (EC 2.3.1.9, 2.3.1.16), encoded by NODE_1_46830_45661 or NODE_2_481451_482608 or NODE_2_312418_313575.
- Acetyl-CoA + Octanoyl-CoA ⇌ CoA + 3-Oxodecanoyl-CoA in the cytosol. Octanoyl-CoA:acetyl-CoA C-acyltransferase (EC 2.3.1.9, 2.3.1.16), encoded by NODE_1_46830_45661 or NODE_2_481451_482608 or NODE_2_312418_313575.
- Acetyl-CoA + Myristoyl-CoA ⇌ CoA + 3-Oxopalmitoyl-CoA in the cytosol. myristoyl-CoA:acetylCoA C-myristoyltransferase (EC 2.3.1.9, 2.3.1.16), encoded by NODE_1_46830_45661 or NODE_2_481451_482608 or NODE_2_312418_313575.
- Acetyl-CoA + Decanoyl-CoA ⇌ CoA + 3-Oxododecanoyl-CoA in the cytosol. Decanoyl-CoA:acetyl-CoA C-acyltransferase (EC 2.3.1.9, 2.3.1.16), encoded by NODE_1_46830_45661 or NODE_2_481451_482608 or NODE_2_312418_313575.
- Acetyl-CoA + Hexanoyl-CoA ⇌ CoA + 3-Oxooctanoyl-CoA in the cytosol. Hexanoyl-CoA:acetyl-CoA C-acyltransferase (EC 2.3.1.9, 2.3.1.16), encoded by NODE_1_46830_45661 or NODE_2_481451_482608 or NODE_2_312418_313575.
- CoA + Benzoyl acetyl-CoA ⇌ H+ + Acetyl-CoA + Benzoyl-CoA in the cytosol. rxn03796 (EC 2.3.1.9, 2.3.1.16), encoded by NODE_1_46830_45661 or NODE_2_481451_482608 or NODE_2_312418_313575.
- Acetyl-CoA + Acyl-CoA ⇌ CoA + 3-Oxoacyl-CoA in the cytosol. Acyl-CoA:acetyl-CoA C-acyltransferase (EC 2.3.1.9, 2.3.1.16), encoded by NODE_1_46830_45661 or NODE_2_481451_482608 or NODE_2_312418_313575.
- Acetyl-CoA + Lauroyl-CoA ⇌ CoA + 3-Oxotetradecanoyl-CoA in the cytosol. Lauroyl-CoA:acetyl-CoA C-acyltransferase (EC 2.3.1.9, 2.3.1.16), encoded by NODE_1_46830_45661 or NODE_2_481451_482608 or NODE_2_312418_313575.
- Acetyl-CoA + OPC6-CoA ⇌ CoA + 3-Oxo-OPC8-CoA in the cytosol. rxn07681 (EC 2.3.1.9, 2.3.1.16), encoded by NODE_1_46830_45661 or NODE_2_481451_482608 or NODE_2_312418_313575.
- Acetyl-CoA + OPC4-CoA ⇌ CoA + 3-Oxo-OPC6-CoA in the cytosol. rxn07685 (EC 2.3.1.9, 2.3.1.16), encoded by NODE_1_46830_45661 or NODE_2_481451_482608 or NODE_2_312418_313575.
- Acetyl-CoA + (+)-7-Isojasmonic acid CoA ⇌ CoA + 3-Oxo-OPC4-CoA in the cytosol. rxn07689 (EC 2.3.1.9, 2.3.1.16), encoded by NODE_1_46830_45661 or NODE_2_481451_482608 or NODE_2_312418_313575.
- Acetyl-CoA + (4Z,7Z,10Z,13Z,16Z,19Z)-Docosahexaenoyl-CoA ⇌ CoA + (6Z,9Z,12Z,15Z,18Z,21Z)-3-Oxotetracosahexa-6,9,12,15,18,21-enoyl-CoA in the cytosol. rxn07727 (EC 2.3.1.9, 2.3.1.16), encoded by NODE_1_46830_45661 or NODE_2_481451_482608 or NODE_2_312418_313575.
- Acetyl-CoA + (4Z,7Z,10Z,13Z,16Z)-Docosapentaenoyl-CoA ⇌ CoA + (6Z,9Z,12Z,15Z,18Z)-3-Oxotetracosapenta-6,9,12,15,18-enoyl-CoA in the cytosol. rxn07743 (EC 2.3.1.9, 2.3.1.16), encoded by NODE_1_46830_45661 or NODE_2_481451_482608 or NODE_2_312418_313575.
- CoA + 7-Methyl-3-oxo-6-octenoyl-CoA ⇌ Acetyl-CoA + 5-Methylhex-4-enoyl-CoA in the cytosol. 7-methyl-3-oxo-6-octenoyl-CoA:acetyl-CoA C-acyltransferase (EC 2.3.1.9, 2.3.1.16), encoded by NODE_1_46830_45661 or NODE_2_481451_482608 or NODE_2_312418_313575.
- CoA + 5-Methyl-3-oxo-4-hexenoyl-CoA ⇌ H+ + Acetyl-CoA + Dimethylacryloyl-CoA in the cytosol. 3-methylcrotonyl-CoA:acetyl-CoA C-acyltransferase (EC 2.3.1.9, 2.3.1.16), encoded by NODE_1_46830_45661 or NODE_2_481451_482608 or NODE_2_312418_313575.
- CoA + 3alpha,7alpha-Dihydroxy-5beta-24-oxocholestanoyl-CoA → Propionyl-CoA + Chenodeoxyglycocholoyl-CoA in the cytosol. acetyl-CoA C-acyltransferase, putative / 3-ketoacyl-CoA thiolase, putative (EC 2.3.1.9, 2.3.1.16), encoded by NODE_1_46830_45661 or NODE_2_481451_482608 or NODE_2_312418_313575.
- CoA + 3-Oxostearoyl-CoA → H+ + Acetyl-CoA + Palmitoyl-CoA in the cytosol. 3-ketoacyl-CoA thiolase (EC 2.3.1.9, 2.3.1.16), encoded by NODE_1_46830_45661 or NODE_2_481451_482608 or NODE_2_312418_313575.